Transport, extracellular in Chlamydomonas reinhardtii
Subsystem of model_alt (HerbertYao/algal-pcFBA), a genome-scale metabolic model of Chlamydomonas reinhardtii. It holds 74 reactions and 51 genes.

1. nucleobase transport, fluorouracil (extracellular) (5FLURAt)
   5-Fluorouracil [extra-organism] + 4.2735 enzyme_5FLURAt [cytosol] <-> 5-Fluorouracil [cytosol] + 4.2735 enzyme_5FLURAt_rev [cytosol]
   Genes: Cre10.g433200.t1.2 or Cre10.g442600.t1.2 or Cre10.g442800.t1.1 or Cre06.g305900.t1.1 or Cre11.g467754.t1.1 or Cre18.g748997.t1.1

2. 5-Formyltetrahydrofolate uptake carrier, plasma membrane (5FTHFt)
   5-Formyltetrahydrofolate [extra-organism] + H+ [extra-organism] + 4.2735 enzyme_5FTHFt [cytosol] <-> 5-Formyltetrahydrofolate [cytosol] + H+ [cytosol] + 4.2735 enzyme_5FTHFt_rev [cytosol]
   Genes: Cre01.g007737.t1.1

3. nucleobase transport, 6-mercaptopurine (extracellular) (6MPURt)
   6-Mercaptopurine [extra-organism] + 4.2735 enzyme_6MPURt [cytosol] <-> 6-Mercaptopurine [cytosol] + 4.2735 enzyme_6MPURt_rev [cytosol]
   Genes: Cre10.g433200.t1.2 or Cre10.g442600.t1.2 or Cre10.g442800.t1.1 or Cre06.g305900.t1.1 or Cre11.g467754.t1.1 or Cre18.g748997.t1.1

4. acetate transport in via proton symport (ACt)
   Acetate [extra-organism] <-> Acetate [cytosol]

5. adenine transport via diffusion (ADEt)
   Adenine [extra-organism] <-> Adenine [cytosol]

6. acetamide transport, extracellular (ADtr)
   acetamide [extra-organism] <-> acetamide [cytosol]

7. allantoin transport via diffusion (ALLTNt)
   Allantoin [extra-organism] <-> Allantoin [cytosol]

8. allantoate transport via diffusion (ALLTTt)
   Allantoate [extra-organism] <-> Allantoate [cytosol]

9. arginine transport, extracellular (ARG_Lt)
   L-Arginine [extra-organism] <-> L-Arginine [cytosol]

10. citalopram transport (extracellular) (CITALt)
   Citalopram [extra-organism] <-> Citalopram [cytosol]

11. CO2 transport, extracellular (CO2t)
   CO2 [extra-organism] <-> CO2 [cytosol]

12. L-glutamine transport via diffusion (GLNt)
   L-Glutamine [extra-organism] <-> L-Glutamine [cytosol]

13. glycolate transport via diffusion (GLYCLTt)
   Glycolate [extra-organism] <-> Glycolate [cytosol]

14. guanine transport via diffusion (GUAt)
   Guanine [extra-organism] <-> Guanine [cytosol]

15. H2O transport, extracellular (H2Ot)
   H2O [extra-organism] + 4.2735 enzyme_H2Ot [cytosol] <-> H2O [cytosol] + 4.2735 enzyme_H2Ot_rev [cytosol]
   Genes: Cre12.g549300.t1.2 or Cre17.g711250.t1.2

16. Amino acid transporter (his-L), extracellular (HISt)
   H+ [extra-organism] + L-Histidine [extra-organism] + 4.2735 enzyme_HISt [cytosol] <-> H+ [cytosol] + L-Histidine [cytosol] + 4.2735 enzyme_HISt_rev [cytosol]
   Genes: Cre01.g041050.t1.1 or Cre07.g329050.t1.2

17. hypoxanthine transport via diffusion (HXANt)
   Hypoxanthine [extra-organism] <-> Hypoxanthine [cytosol]

18. L-leucine transport via diffusion (LEUt)
   L-Leucine [extra-organism] <-> L-Leucine [cytosol]

19. lidocaine transport (extracellular) (LIDOt)
   Lidocaine [extra-organism] <-> Lidocaine [cytosol]

20. monoethylglycinexylidide transport (extracellular) (MEGLYXYLt)
   Monoethylglycinexylidide [extra-organism] <-> Monoethylglycinexylidide [cytosol]

21. Divalent cation (Mg2+) transport system, extracellular (MG2t)
   Magnesium [extra-organism] + 4.2735 enzyme_MG2t [cytosol] <-> Magnesium [cytosol] + 4.2735 enzyme_MG2t_rev [cytosol]
   Genes: Cre13.g564650.t1.1

22. ammonia transport, extracellular (NH4t)
   H+ [extra-organism] + Ammonium [extra-organism] + 4.2735 enzyme_NH4t [cytosol] <-> H+ [cytosol] + Ammonium [cytosol] + 4.2735 enzyme_NH4t_rev [cytosol]
   Genes: Cre13.g569850.t1.2 or Cre02.g111050.t1.1 or Cre03.g159254.t1.2 or Cre07.g355650.t1.1 or Cre09.g400750.t1.2 or Cre14.g629920.t1.1 or Cre06.g293051.t1.1 or Cre12.g531000.t1.2

23. nitrite transport, extracellular (NO2t)
   Nitrite [extra-organism] + 4.2735 enzyme_NO2t [cytosol] <-> Nitrite [cytosol] + 4.2735 enzyme_NO2t_rev [cytosol]
   Genes: Cre02.g110800.t1.1 or Cre09.g396000.t1.2 or Cre09.g410800.t1.2

24. nitrate transport, extracellular (NO3t)
   Nitrate [extra-organism] + 4.2735 enzyme_NO3t [cytosol] <-> Nitrate [cytosol] + 4.2735 enzyme_NO3t_rev [cytosol]
   Genes: Cre02.g110800.t1.1 or Cre09.g396000.t1.2 or Cre09.g410800.t1.2

25. O2 transport in via diffusion (O2t)
   O2 [extra-organism] <-> O2 [cytosol]

26. ornithine transport via diffusion (ORNt)
   L-Ornithine [extra-organism] <-> L-Ornithine [cytosol]

27. phosphate transport, extracellular (PIt)
   H+ [extra-organism] + Phosphate [extra-organism] + 4.2735 enzyme_PIt [cytosol] <-> H+ [cytosol] + Phosphate [cytosol] + 4.2735 enzyme_PIt_rev [cytosol]
   Genes: Cre16.g686750.t1.2 or Cre16.g686850.t1.2 or Cre02.g075050.t1.2 or Cre16.g686800.t1.2

28. D-ribose transport via diffusion (RIBt)
   D-Ribose [extra-organism] <-> D-Ribose [cytosol]

29. Selenite transport via diffusion, cytosol (SELTt)
   Selenite [extra-organism] <-> Selenite [cytosol]

30. Sulfate:Na+ symporter, extracellular (SO4NA1t)
   Sodium [extra-organism] + Sulfate [extra-organism] + 4.2735 enzyme_SO4NA1t [cytosol] <-> Sodium [cytosol] + Sulfate [cytosol] + 4.2735 enzyme_SO4NA1t_rev [cytosol]
   Genes: Cre03.g160400.t1.2 and (Cre10.g445050.t1.2 or Cre10.g445000.t1.2 or Cre12.g502600.t1.2)

31. sulfate transport, extracellular (SO4t)
   H+ [extra-organism] + Sulfate [extra-organism] + 4.2735 enzyme_SO4t [cytosol] <-> H+ [cytosol] + Sulfate [cytosol] + 4.2735 enzyme_SO4t_rev [cytosol]
   Genes: Cre17.g723350.t1.2

32. succinate transport via diffusion (SUCCt)
   Succinate [extra-organism] <-> Succinate [cytosol]

33. nucleobase transport, tegafur (extracellular) (TEGAt)
   Tegafur [extra-organism] + 4.2735 enzyme_TEGAt [cytosol] <-> Tegafur [cytosol] + 4.2735 enzyme_TEGAt_rev [cytosol]
   Genes: Cre10.g433200.t1.2 or Cre10.g442600.t1.2 or Cre10.g442800.t1.1 or Cre06.g305900.t1.1 or Cre11.g467754.t1.1 or Cre18.g748997.t1.1

34. nucleobase transport, thioguanine (extracellular) (TGUAt)
   Thioguanine [extra-organism] + 4.2735 enzyme_TGUAt [cytosol] <-> Thioguanine [cytosol] + 4.2735 enzyme_TGUAt_rev [cytosol]
   Genes: Cre10.g433200.t1.2 or Cre10.g442600.t1.2 or Cre10.g442800.t1.1 or Cre06.g305900.t1.1 or Cre11.g467754.t1.1 or Cre18.g748997.t1.1

35. Thiosulfate transport, extracellular (TSULt)
   Thiosulfate [extra-organism] <-> Thiosulfate [cytosol]

36. Urate permease (URATEt)
   H+ [extra-organism] + Urate [extra-organism] + 4.2735 enzyme_URATEt [cytosol] <-> H+ [cytosol] + Urate [cytosol] + 4.2735 enzyme_URATEt_rev [cytosol]
   Genes: Cre10.g433200.t1.2 or Cre10.g433250.t1.2 or Cre10.g442600.t1.2 or Cre10.g442800.t1.1

37. Urea active transporter, extracellular (UREAt)
   Sodium [extra-organism] + Urea [extra-organism] + 4.2735 enzyme_UREAt [cytosol] <-> Sodium [cytosol] + Urea [cytosol] + 4.2735 enzyme_UREAt_rev [cytosol]
   Genes: Cre17.g703800.t1.1 or Cre08.g360200.t1.2 or Cre08.g360250.t1.2

38. Ascorbate:Na+ symporter, extracellular (ASCBNA1t)
   Ascorbate [extra-organism] + Sodium [extra-organism] + 4.2735 enzyme_ASCBNA1t [cytosol] <-> Ascorbate [cytosol] + Sodium [cytosol] + 4.2735 enzyme_ASCBNA1t_rev [cytosol]
   Genes: Cre17.g716800.t1.2

39. Xanthine:Na+ symporter, extracellular (XANNA1t)
   Sodium [extra-organism] + Xanthine [extra-organism] + 4.2735 enzyme_XANNA1t [cytosol] <-> Sodium [cytosol] + Xanthine [cytosol] + 4.2735 enzyme_XANNA1t_rev [cytosol]
   Genes: Cre17.g716800.t1.2

40. Uracil:Na+ symporter, extracellular (URANA1t)
   Sodium [extra-organism] + Uracil [extra-organism] + 4.2735 enzyme_URANA1t [cytosol] <-> Sodium [cytosol] + Uracil [cytosol] + 4.2735 enzyme_URANA1t_rev [cytosol]
   Genes: Cre03.g160400.t1.2

41. Methanol transport via diffusion, mitochondria (MEOHtm)
   Methanol [mitochondria] <-> Methanol [cytosol]

42. Methanol transport via diffusion (MEOHt)
   Methanol [extra-organism] <-> Methanol [cytosol]

43. Nicotinamide mononucleotide transport (NMNt)
   Nicotinamide mononucleotide [extra-organism] <-> Nicotinamide mononucleotide [cytosol]

44. Nicotinamide transport (NCAMt)
   Nicotinamide [extra-organism] <-> Nicotinamide [cytosol]

45. Thiamine mononucleotide transport (THMt)
   Thiamine [extra-organism] <-> Thiamine [cytosol]

46. Carbon monoxide transport, extracellular (COt)
   Carbon monoxide [extra-organism] <-> Carbon monoxide [cytosol]

47. D-lactate transport out via proton symport (D_LACti)
   H+ [cytosol] + D-Lactate [cytosol] -> H+ [extra-organism] + D-Lactate [extra-organism]

48. ethanol transport output via diffusion (ETOHti)
   Ethanol [cytosol] -> Ethanol [extra-organism]

49. ferrous iron uptake (GTP-dependent), plasma membrane (FE2GTPabc)
   Fe2+ [extra-organism] + GTP [cytosol] + H2O [cytosol] + 4.2735 enzyme_FE2GTPabc [cytosol] -> Fe2+ [cytosol] + GDP [cytosol] + H+ [cytosol] + Phosphate [cytosol] + 4.2735 enzyme_FE2GTPabc_rev [cytosol]
   Genes: Cre16.g681238.t1.1 or Cre03.g172250.t1.1

50. ferric iron uptake, plasma membrane (FE3t)
   Fe3+ [extra-organism] + 4.2735 enzyme_FE3t [cytosol] -> Fe3+ [cytosol] + 4.2735 enzyme_FE3t_rev [cytosol]
   Genes: Cre03.g192050.t1.1 or Cre01.g031500.t1.2

51. ferric iron updtake (oxidizing), plasma membrane (FEROt), EC 1.16.3.1
   4 Fe2+ [extra-organism] + 4 H+ [extra-organism] + O2 [extra-organism] + 4.2735 enzyme_FEROt [cytosol] -> 4 Fe3+ [cytosol] + 2 H2O [extra-organism] + 4.2735 enzyme_FEROt_rev [cytosol]
   Genes: Cre02.g098350.t1.1

52. formate transport out via proton symport (FORti)
   Formate [cytosol] + H+ [cytosol] + 4.2735 enzyme_FORti [cytosol] -> Formate [extra-organism] + H+ [extra-organism] + 4.2735 enzyme_FORti_rev [cytosol]
   Genes: Cre01.g012050.t1.2 or Cre04.g217915.t1.1 or Cre07.g335600.t1.2

53. hydrogen transport (H2ti)
   H2 [cytosol] -> H2 [extra-organism]

54. H+-ATPase (HATPase)
   ATP [cytosol] + H2O [cytosol] + 4.2735 enzyme_HATPase [cytosol] -> ADP [cytosol] + H+ [extra-organism] + Phosphate [cytosol] + 4.2735 enzyme_HATPase_rev [cytosol]
   Genes: Cre10.g459200.t1.2 or Cre03.g164600.t1.2 or Cre03.g165050.t1.2

55. hco3 transport (HCO3_h_ti)
   H+ [extra-organism] + Bicarbonate [extra-organism] -> H+ [cytosol] + Bicarbonate [cytosol]

56. Aminophospholipid translocase (pail18111Z160), extracellular (PAIL18111Z160t)
   ATP [cytosol] + H2O [cytosol] + 1-Phosphatidyl-D-myo-inositol (1-(11Z)-octadecenoyl,2-hexadecanoyl, 18:1(11Z)/16:0) [cytosol] + 4.2735 enzyme_PAIL18111Z160t [cytosol] -> ADP [cytosol] + H+ [cytosol] + 1-Phosphatidyl-D-myo-inositol (1-(11Z)-octadecenoyl,2-hexadecanoyl, 18:1(11Z)/16:0) [extra-organism] + Phosphate [cytosol] + 4.2735 enzyme_PAIL18111Z160t_rev [cytosol]
   Genes: Cre12.g536000.t1.2 or Cre12.g536050.t1.2 or Cre16.g656500.t1.1

57. Aminophospholipid translocase (pail1819Z160), extracellular (PAIL1819Z160t)
   ATP [cytosol] + H2O [cytosol] + 1-Phosphatidyl-D-myo-inositol (1-(9Z)-octadecenoyl,2-hexadecanoyl, 18:1(9Z)/16:0) [cytosol] + 4.2735 enzyme_PAIL1819Z160t [cytosol] -> ADP [cytosol] + H+ [cytosol] + 1-Phosphatidyl-D-myo-inositol (1-(9Z)-octadecenoyl,2-hexadecanoyl, 18:1(9Z)/16:0) [extra-organism] + Phosphate [cytosol] + 4.2735 enzyme_PAIL1819Z160t_rev [cytosol]
   Genes: Cre12.g536000.t1.2 or Cre12.g536050.t1.2 or Cre16.g656500.t1.1

58. Aminophospholipid translocase (pe1801819Z), extracellular (PE1801819Zt)
   ATP [cytosol] + H2O [cytosol] + phosphatidylethanolamine (18:0/18:1(9Z)) [cytosol] + 4.2735 enzyme_PE1801819Zt [cytosol] -> ADP [cytosol] + H+ [cytosol] + phosphatidylethanolamine (18:0/18:1(9Z)) [extra-organism] + Phosphate [cytosol] + 4.2735 enzyme_PE1801819Zt_rev [cytosol]
   Genes: Cre12.g536000.t1.2 or Cre12.g536050.t1.2 or Cre16.g656500.t1.1

59. Aminophospholipid translocase (pe1801829Z12Z), extracellular (PE1801829Z12Zt)
   ATP [cytosol] + H2O [cytosol] + phosphatidylethanolamine (18:0/18:2(9Z,12Z)) [cytosol] + 4.2735 enzyme_PE1801829Z12Zt [cytosol] -> ADP [cytosol] + H+ [cytosol] + phosphatidylethanolamine (18:0/18:2(9Z,12Z)) [extra-organism] + Phosphate [cytosol] + 4.2735 enzyme_PE1801829Z12Zt_rev [cytosol]
   Genes: Cre12.g536000.t1.2 or Cre12.g536050.t1.2 or Cre16.g656500.t1.1

60. Aminophospholipid translocase (pe1801835Z9Z12Z), extracellular (PE1801835Z9Z12Zt)
   ATP [cytosol] + H2O [cytosol] + phosphatidylethanolamine (18:0/18:3(5Z,9Z,12Z)) [cytosol] + 4.2735 enzyme_PE1801835Z9Z12Zt [cytosol] -> ADP [cytosol] + H+ [cytosol] + phosphatidylethanolamine (18:0/18:3(5Z,9Z,12Z)) [extra-organism] + Phosphate [cytosol] + 4.2735 enzyme_PE1801835Z9Z12Zt_rev [cytosol]
   Genes: Cre12.g536000.t1.2 or Cre12.g536050.t1.2 or Cre16.g656500.t1.1

61. Aminophospholipid translocase (pe1801845Z9Z12Z15Z), extracellular (PE1801845Z9Z12Z15Zt)
   ATP [cytosol] + H2O [cytosol] + phosphatidylethanolamine (18:0/18:4(5Z,9Z,12Z,15Z)) [cytosol] + 4.2735 enzyme_PE1801845Z9Z12Z15Zt [cytosol] -> ADP [cytosol] + H+ [cytosol] + phosphatidylethanolamine (18:0/18:4(5Z,9Z,12Z,15Z)) [extra-organism] + Phosphate [cytosol] + 4.2735 enzyme_PE1801845Z9Z12Z15Zt_rev [cytosol]
   Genes: Cre12.g536000.t1.2 or Cre12.g536050.t1.2 or Cre16.g656500.t1.1

62. Aminophospholipid translocase (pe18111Z1819Z), extracellular (PE18111Z1819Zt)
   ATP [cytosol] + H2O [cytosol] + phosphatidylethanolamine (18:1(11Z)/18:1(9Z)) [cytosol] + 4.2735 enzyme_PE18111Z1819Zt [cytosol] -> ADP [cytosol] + H+ [cytosol] + phosphatidylethanolamine (18:1(11Z)/18:1(9Z)) [extra-organism] + Phosphate [cytosol] + 4.2735 enzyme_PE18111Z1819Zt_rev [cytosol]
   Genes: Cre12.g536000.t1.2 or Cre12.g536050.t1.2 or Cre16.g656500.t1.1

63. Aminophospholipid translocase (pe18111Z1829Z12Z), extracellular (PE18111Z1829Z12Zt)
   ATP [cytosol] + H2O [cytosol] + phosphatidylethanolamine (18:1(11Z)/18:2(9Z,12Z)) [cytosol] + 4.2735 enzyme_PE18111Z1829Z12Zt [cytosol] -> ADP [cytosol] + H+ [cytosol] + phosphatidylethanolamine (18:1(11Z)/18:2(9Z,12Z)) [extra-organism] + Phosphate [cytosol] + 4.2735 enzyme_PE18111Z1829Z12Zt_rev [cytosol]
   Genes: Cre12.g536000.t1.2 or Cre12.g536050.t1.2 or Cre16.g656500.t1.1

64. Aminophospholipid translocase (pe18111Z1835Z9Z12Z), extracellular (PE18111Z1835Z9Z12Zt)
   ATP [cytosol] + H2O [cytosol] + phosphatidylethanolamine (18:1(11Z)/18:3(5Z,9Z,12Z)) [cytosol] + 4.2735 enzyme_PE18111Z1835Z9Z12Zt [cytosol] -> ADP [cytosol] + H+ [cytosol] + phosphatidylethanolamine (18:1(11Z)/18:3(5Z,9Z,12Z)) [extra-organism] + Phosphate [cytosol] + 4.2735 enzyme_PE18111Z1835Z9Z12Zt_rev [cytosol]
   Genes: Cre12.g536000.t1.2 or Cre12.g536050.t1.2 or Cre16.g656500.t1.1

65. Aminophospholipid translocase (pe18111Z1845Z9Z12Z15Z), extracellular (PE18111Z1845Z9Z12Z15Zt)
   ATP [cytosol] + H2O [cytosol] + phosphatidylethanolamine (18:1(11Z)/18:4(5Z,9Z,12Z,15Z)) [cytosol] + 4.2735 enzyme_PE18111Z1845Z9Z12Z15Zt [cytosol] -> ADP [cytosol] + H+ [cytosol] + phosphatidylethanolamine (18:1(11Z)/18:4(5Z,9Z,12Z,15Z)) [extra-organism] + Phosphate [cytosol] + 4.2735 enzyme_PE18111Z1845Z9Z12Z15Zt_rev [cytosol]
   Genes: Cre12.g536000.t1.2 or Cre12.g536050.t1.2 or Cre16.g656500.t1.1

66. Aminophospholipid translocase (pe1819Z1819Z), extracellular (PE1819Z1819Zt)
   ATP [cytosol] + H2O [cytosol] + phosphatidylethanolamine (18:1(9Z)/18:1(9Z)) [cytosol] + 4.2735 enzyme_PE1819Z1819Zt [cytosol] -> ADP [cytosol] + H+ [cytosol] + phosphatidylethanolamine (18:1(9Z)/18:1(9Z)) [extra-organism] + Phosphate [cytosol] + 4.2735 enzyme_PE1819Z1819Zt_rev [cytosol]
   Genes: Cre12.g536000.t1.2 or Cre12.g536050.t1.2 or Cre16.g656500.t1.1

67. Aminophospholipid translocase (pe1819Z1829Z12Z), extracellular (PE1819Z1829Z12Zt)
   ATP [cytosol] + H2O [cytosol] + phosphatidylethanolamine (18:1(9Z)/18:2(9Z,12Z)) [cytosol] + 4.2735 enzyme_PE1819Z1829Z12Zt [cytosol] -> ADP [cytosol] + H+ [cytosol] + phosphatidylethanolamine (18:1(9Z)/18:2(9Z,12Z)) [extra-organism] + Phosphate [cytosol] + 4.2735 enzyme_PE1819Z1829Z12Zt_rev [cytosol]
   Genes: Cre12.g536000.t1.2 or Cre12.g536050.t1.2 or Cre16.g656500.t1.1

68. Aminophospholipid translocase (pe1819Z1835Z9Z12Z), extracellular (PE1819Z1835Z9Z12Zt)
   ATP [cytosol] + H2O [cytosol] + phosphatidylethanolamine (18:1(9Z)/18:3(5Z,9Z,12Z)) [cytosol] + 4.2735 enzyme_PE1819Z1835Z9Z12Zt [cytosol] -> ADP [cytosol] + H+ [cytosol] + phosphatidylethanolamine (18:1(9Z)/18:3(5Z,9Z,12Z)) [extra-organism] + Phosphate [cytosol] + 4.2735 enzyme_PE1819Z1835Z9Z12Zt_rev [cytosol]
   Genes: Cre12.g536000.t1.2 or Cre12.g536050.t1.2 or Cre16.g656500.t1.1

69. Aminophospholipid translocase (pe1819Z1845Z9Z12Z15Z), extracellular (PE1819Z1845Z9Z12Z15Zt)
   ATP [cytosol] + H2O [cytosol] + phosphatidylethanolamine (18:1(9Z)/18:4(5Z,9Z,12Z,15Z)) [cytosol] + 4.2735 enzyme_PE1819Z1845Z9Z12Z15Zt [cytosol] -> ADP [cytosol] + H+ [cytosol] + phosphatidylethanolamine (18:1(9Z)/18:4(5Z,9Z,12Z,15Z)) [extra-organism] + Phosphate [cytosol] + 4.2735 enzyme_PE1819Z1845Z9Z12Z15Zt_rev [cytosol]
   Genes: Cre12.g536000.t1.2 or Cre12.g536050.t1.2 or Cre16.g656500.t1.1

70. Aminophospholipid translocase (pe1829Z12Z1835Z9Z12Z), extracellular (PE1829Z12Z1835Z9Z12Zt)
   ATP [cytosol] + H2O [cytosol] + phosphatidylethanolamine (18:2(9Z,12Z)/18:3(5Z,9Z,12Z)) [cytosol] + 4.2735 enzyme_PE1829Z12Z1835Z9Z12Zt [cytosol] -> ADP [cytosol] + H+ [cytosol] + phosphatidylethanolamine (18:2(9Z,12Z)/18:3(5Z,9Z,12Z)) [extra-organism] + Phosphate [cytosol] + 4.2735 enzyme_PE1829Z12Z1835Z9Z12Zt_rev [cytosol]
   Genes: Cre12.g536000.t1.2 or Cre12.g536050.t1.2 or Cre16.g656500.t1.1

71. Aminophospholipid translocase (pg18111Z160), extracellular (PG18111Z160t)
   ATP [cytosol] + H2O [cytosol] + Phosphatidylglycerol (1-(11Z)-octadecenoyl,2-hexadecanoyl, 18:1(11Z)/16:0) [cytosol] + 4.2735 enzyme_PG18111Z160t [cytosol] -> ADP [cytosol] + H+ [cytosol] + Phosphatidylglycerol (1-(11Z)-octadecenoyl,2-hexadecanoyl, 18:1(11Z)/16:0) [extra-organism] + Phosphate [cytosol] + 4.2735 enzyme_PG18111Z160t_rev [cytosol]
   Genes: Cre12.g536000.t1.2 or Cre12.g536050.t1.2 or Cre16.g656500.t1.1

72. Aminophospholipid translocase (pg1819Z160), extracellular (PG1819Z160t)
   ATP [cytosol] + H2O [cytosol] + Phosphatidylglycerol (1-(9Z)-octadecenoyl,2-hexadecanoyl, 18:1(9Z)/16:0) [cytosol] + 4.2735 enzyme_PG1819Z160t [cytosol] -> ADP [cytosol] + H+ [cytosol] + Phosphatidylglycerol (1-(9Z)-octadecenoyl,2-hexadecanoyl, 18:1(9Z)/16:0) [extra-organism] + Phosphate [cytosol] + 4.2735 enzyme_PG1819Z160t_rev [cytosol]
   Genes: Cre12.g536000.t1.2 or Cre12.g536050.t1.2 or Cre16.g656500.t1.1

73. Aminophospholipid translocase (pgp18111Z160), extracellular (PGP18111Z160t)
   ATP [cytosol] + H2O [cytosol] + Phosphatidylglycerophosphate (1-(11Z)-octadecenoyl,2-hexadecanoyl, 18:1(11Z)/16:0) [cytosol] + 4.2735 enzyme_PGP18111Z160t [cytosol] -> ADP [cytosol] + H+ [cytosol] + Phosphatidylglycerophosphate (1-(11Z)-octadecenoyl,2-hexadecanoyl, 18:1(11Z)/16:0) [extra-organism] + Phosphate [cytosol] + 4.2735 enzyme_PGP18111Z160t_rev [cytosol]
   Genes: Cre12.g536000.t1.2 or Cre12.g536050.t1.2 or Cre16.g656500.t1.1

74. Aminophospholipid translocase (pgp1819Z160), extracellular (PGP1819Z160t)
   ATP [cytosol] + H2O [cytosol] + Phosphatidylglycerophosphate (1-(9Z)-octadecenoyl,2-hexadecanoyl, 18:1(9Z)/16:0) [cytosol] + 4.2735 enzyme_PGP1819Z160t [cytosol] -> ADP [cytosol] + H+ [cytosol] + Phosphatidylglycerophosphate (1-(9Z)-octadecenoyl,2-hexadecanoyl, 18:1(9Z)/16:0) [extra-organism] + Phosphate [cytosol] + 4.2735 enzyme_PGP1819Z160t_rev [cytosol]
   Genes: Cre12.g536000.t1.2 or Cre12.g536050.t1.2 or Cre16.g656500.t1.1